A KEGG organism pathway
Organism: Acetobacter pasteurianus IFO 3283-03 (Prokaryotes > Bacteria > Alphaproteobacteria > Acetobacter)
Genes are placed on KEGG's reference pathway by orthology. The organism may not use every step.

## Reactions
- 3-Oxopropanoate => Acetyl-CoA. 3-Oxopropanoate + CoA + NAD+ <=> Acetyl-CoA + CO2 + NADH + H+ (R00705, EC 1.2.1.18, 1.2.1.27). Catalysed by malonate-semialdehyde dehydrogenase (acetylating) / methylmalonate-semialdehyde dehydrogenase: APA03_13920.
- 3-Oxopropanoate => Acetyl-CoA. 3-Oxopropanoate + CoA + NADP+ <=> Acetyl-CoA + CO2 + NADPH + H+ (R00706, EC 1.2.1.18). Catalysed by malonate-semialdehyde dehydrogenase (acetylating) / methylmalonate-semialdehyde dehydrogenase: APA03_13920.
- Oxaloacetate + Propanoyl-CoA <=> 2-Methylcitrate. 2-Methylcitrate + CoA <=> Propanoyl-CoA + Oxaloacetate + H2O (R00931, EC 2.3.3.5). Catalysed by 2-methylcitrate synthase: APA03_03600.
- 2-Methylcitrate => (Z)-But-2-ene-1,2,3-tricarboxylate. 2-Methylcitrate <=> (Z)-But-2-ene-1,2,3-tricarboxylate + H2O (R04424, EC 4.2.1.79). Catalysed by 2-methylcitrate dehydratase: APA03_03590.
- (Z)-But-2-ene-1,2,3-tricarboxylate <=> (2S,3R)-3-Hydroxybutane-1,2,3-tricarboxylate. (2S,3R)-3-Hydroxybutane-1,2,3-tricarboxylate <=> (Z)-But-2-ene-1,2,3-tricarboxylate + H2O (R04425, EC 4.2.1.99). Catalysed by aconitate hydratase A / 2-methylisocitrate dehydratase: APA03_25120.
- (2S,3R)-3-Hydroxybutane-1,2,3-tricarboxylate <=> Succinate. (2S,3R)-3-Hydroxybutane-1,2,3-tricarboxylate <=> Pyruvate + Succinate (R00409, EC 4.1.3.30). Catalysed by methylisocitrate lyase: APA03_03610.
- Propanoyl-CoA <=> Propionyladenylate. Propionyladenylate + CoA <=> AMP + Propanoyl-CoA (R00926, EC 6.2.1.1, 6.2.1.17). Catalysed by acetyl-CoA synthetase: APA03_03620, APA03_07080; propionyl-CoA synthetase: APA03_41600.
- Propionyladenylate <=> Propanoate. ATP + Propanoate <=> Diphosphate + Propionyladenylate (R01354, EC 6.2.1.1, 6.2.1.17). Catalysed by acetyl-CoA synthetase: APA03_03620, APA03_07080; propionyl-CoA synthetase: APA03_41600.
- Propanoyl phosphate <=> Propanoyl-CoA. Propanoyl-CoA + Orthophosphate <=> Propanoyl phosphate + CoA (R00921, EC 2.3.1.8). Catalysed by phosphate acetyltransferase: APA03_14710.
- Enzyme N6-(dihydrolipoyl)lysine => Enzyme N6-(lipoyl)lysine. Enzyme N6-(dihydrolipoyl)lysine + NAD+ <=> Enzyme N6-(lipoyl)lysine + NADH + H+ (R07618, EC 1.8.1.4). Catalysed by dihydrolipoyl dehydrogenase: APA03_07680, APA03_12150.
- Propanoate <=> Propanoyl-CoA. Acetyl-CoA + Propanoate <=> Acetate + Propanoyl-CoA (R00928, EC 2.8.3.1). Catalysed by propionate CoA-transferase: APA03_05650.
- Propanoate <=> Propanoyl phosphate. ATP + Propanoate <=> ADP + Propanoyl phosphate (R01353, EC 2.7.2.1). Catalysed by acetate kinase: APA03_14700.
- Propenoyl-CoA => Propanoyl-CoA. Propanoyl-CoA + NADP+ <=> Propenoyl-CoA + NADPH + H+ (R00919, EC 1.3.1.-). Catalysed by acrylyl-CoA reductase (NADPH): APA03_03250.
- 3-Oxopropanoate <=> beta-Alanine. L-Alanine + 3-Oxopropanoate <=> Pyruvate + beta-Alanine (R00907, EC 2.6.1.18). Catalysed by beta-alanine--pyruvate transaminase: APA03_21580.
- beta-Alanine <=> 3-Oxopropanoate. beta-Alanine + 2-Oxoglutarate <=> 3-Oxopropanoate + L-Glutamate (R00908, EC 2.6.1.19). Catalysed by 4-aminobutyrate aminotransferase / (S)-3-amino-2-methylpropionate transaminase / 5-aminovalerate transaminase: APA03_25330.
- Acetyl-CoA => Malonyl-CoA. ATP + Acetyl-CoA + HCO3- <=> ADP + Orthophosphate + Malonyl-CoA (R00742, EC 6.4.1.2). Catalysed by acetyl-CoA carboxylase, biotin carboxylase subunit: APA03_20730, APA03_25210; acetyl-CoA carboxylase carboxyl transferase subunit alpha: APA03_07900; acetyl-CoA carboxylase carboxyl transferase subunit beta: APA03_26080; acetyl-CoA carboxylase biotin carboxyl carrier protein: APA03_20720, APA03_20740, APA03_25200.
- (S)-Methylmalonate semialdehyde => Propanoyl-CoA. (S)-Methylmalonate semialdehyde + CoA + NAD+ <=> Propanoyl-CoA + CO2 + NADH + H+ (R00935, EC 1.2.1.27). Catalysed by malonate-semialdehyde dehydrogenase (acetylating) / methylmalonate-semialdehyde dehydrogenase: APA03_13920.
- Methylglyoxal => Hydroxyacetone. Methylglyoxal + NADPH + H+ <=> Hydroxyacetone + NADP+ (R02528, EC 1.1.1.-). Catalysed by NADP-dependent alcohol dehydrogenase: APA03_40430.
- (S)-Lactate <=> Lactoyl-CoA. Lactoyl-CoA + Propanoate <=> (S)-Lactate + Propanoyl-CoA (R01449, EC 2.8.3.1). Catalysed by propionate CoA-transferase: APA03_05650.

## Compounds on the reference map, across all species
Acetyl-CoA; Oxaloacetate; Succinate; Thiamin diphosphate; Malonyl-CoA; Succinyl-CoA; beta-Alanine; Propanoyl-CoA; 2-Oxobutanoate; Glycerone phosphate; Propanoate; (S)-Lactate; 3-Oxopropanoate; (S)-Lactaldehyde; Propanal; Acrylic acid; Methylglyoxal; Propane-1,2-diol; (S)-Methylmalonyl-CoA; Propynoate; Lactoyl-CoA; Propenoyl-CoA; 3-Hydroxypropanoate; (R)-Methylmalonyl-CoA; Methylmalonate; 2-Methylcitrate; beta-Alanyl-CoA; Propanoyl phosphate; (Z)-But-2-ene-1,2,3-tricarboxylate; (2S,3R)-3-Hydroxybutane-1,2,3-tricarboxylate; Hydroxyacetone; 3-Hydroxypropionyl-CoA; Propane-1-ol; Propionyladenylate; 2-Hydroxybutanoic acid; 3-Oxopropionyl-CoA; (S)-Methylmalonate semialdehyde; Enzyme N6-(lipoyl)lysine; Enzyme N6-(dihydrolipoyl)lysine; 2-(alpha-Hydroxypropyl)thiamine diphosphate; Enzyme N6-(S-propyldihydrolipoyl)lysine; 2-Methyl-trans-aconitate

This pathway is Propanoate metabolism - Acetobacter pasteurianus IFO 3283-03.
KEGG pathway apf00640
Class: Metabolism > Carbohydrate metabolism

## Modules complete in this genome
- Methylcitrate cycle (M00982)

## Related pathways
- Glycolysis / Gluconeogenesis; Citrate cycle (TCA cycle); Glycine, serine and threonine metabolism; Cysteine and methionine metabolism; Valine, leucine and isoleucine degradation; beta-Alanine metabolism; Pyruvate metabolism; C5-Branched dibasic acid metabolism; Pantothenate and CoA biosynthesis
